UDP-N-acetyl-D-galactosamine biosynthesis II in an organism or community that the file does not name
Subsystem of Mada85 (Talon-Jost/SynCom), a genome-scale metabolic model of an organism or community that the file does not name. It holds 10 reactions and 8 genes.

reaction | equation | compartment | EC | gene rule | PMID
ATP:D-glucose 6-phosphotransferase | D-Glucose + ATP => H+ + ADP + D-glucose-6-phosphate | cytosol | 2.7.1.1, 2.7.1.2 | gnl_DSMZ_unitig_0_quiver_consensus_1389024_1389956 or gnl_DSMZ_unitig_0_quiver_consensus_1389965_1390927 or gnl_DSMZ_unitig_0_quiver_consensus_1551657_1550896 or gnl_DSMZ_unitig_0_quiver_consensus_1924343_1925011 | -
D-glucose-6-phosphate aldose-ketose-isomerase | D-glucose-6-phosphate <=> D-fructose-6-phosphate | cytosol | 5.3.1.9 | - | -
beta-D-Glucose 6-phosphate ketol-isomerase | beta-D-Glucose 6-phosphate <=> D-fructose-6-phosphate | cytosol | 5.3.1.9 | - | -
alpha-D-Glucose 6-phosphate ketol-isomerase | D-glucose-6-phosphate <=> beta-D-Glucose 6-phosphate | cytosol | 5.3.1.9 | - | -
ATP:beta-D-glucose 6-phosphotransferase | beta-D-Glucose + ATP => H+ + ADP + beta-D-Glucose 6-phosphate | cytosol | 2.7.1.1, 2.7.1.2 | gnl_DSMZ_unitig_0_quiver_consensus_1389024_1389956 or gnl_DSMZ_unitig_0_quiver_consensus_1389965_1390927 or gnl_DSMZ_unitig_0_quiver_consensus_1551657_1550896 or gnl_DSMZ_unitig_0_quiver_consensus_1924343_1925011 | -
N-Acetyl-D-glucosamine 1-phosphate 1,6-phosphomutase | N-Acetyl-D-glucosamine 6-phosphate <=> N-Acetyl-D-glucosamine1-phosphate | cytosol | 5.4.2.3, 2.7.5.2 | gnl_DSMZ_unitig_0_quiver_consensus_593722_595068 | -
UTP:N-acetyl-alpha-D-glucosamine-1-phosphate uridylyltransferase | UTP + N-Acetyl-D-glucosamine1-phosphate <=> PPi + UDP-N-acetylglucosamine | cytosol | 2.7.7.23 | gnl_DSMZ_unitig_0_quiver_consensus_2597556_2596198 | -
UDP-N-acetyl-D-glucosamine 4-epimerase | UDP-N-acetylglucosamine <=> UDP-N-acetyl-D-galactosamine | cytosol | 5.1.3.2 | gnl_DSMZ_unitig_0_quiver_consensus_771695_770685 or gnl_DSMZ_unitig_0_quiver_consensus_807045_806146 | -
ATP:alpha-D-glucose 6-phosphotransferase | ATP + ALPHA-D-GLUCOSE => H+ + ADP + 6-O-phosphonato-alpha-D-glucopyranose | cytosol | 2.7.1.1, 2.7.1.2 | gnl_DSMZ_unitig_0_quiver_consensus_1389024_1389956 or gnl_DSMZ_unitig_0_quiver_consensus_1389965_1390927 or gnl_DSMZ_unitig_0_quiver_consensus_1551657_1550896 or gnl_DSMZ_unitig_0_quiver_consensus_1924343_1925011 | -
alpha-D-Glucose 6-phosphate ketol-isomerase | 6-O-phosphonato-alpha-D-glucopyranose <=> 6-O-phosphonato-beta-D-fructofuranose | cytosol | 5.3.1.9 | - | -

Genes: gnl_DSMZ_unitig_0_quiver_consensus_1389024_1389956, gnl_DSMZ_unitig_0_quiver_consensus_1389965_1390927, gnl_DSMZ_unitig_0_quiver_consensus_1551657_1550896, gnl_DSMZ_unitig_0_quiver_consensus_1924343_1925011, gnl_DSMZ_unitig_0_quiver_consensus_2597556_2596198, gnl_DSMZ_unitig_0_quiver_consensus_771695_770685, gnl_DSMZ_unitig_0_quiver_consensus_807045_806146, gnl_DSMZ_unitig_0_quiver_consensus_593722_595068